One subsystem of EMBL GEMs Enterococcus faecalis 13 SD W 01, a genome-scale metabolic model of Enterococcus faecalis 13 SD W 01: 3 reactions and 3 genes.
The model file names no subsystems; reactions are grouped by the subsystem or pathway that their identifiers have in BiGG, VMH, KEGG or MetaCyc, so a group may be only a fragment of its pathway.

reaction | equation | compartment | EC | gene rule | PMID
Dihydroneopterin aldolase | Dihydroneopterin => Glycolaldehyde + 2 Amino 4 hydroxy 6 hydroxymethyl 7 8 dihydropteridine | cytosol | - | WP_016623334.1 or WP_034861568.1 | -
Dihydropteroate synthase | 4-Aminobenzoate + 2 Amino 4 hydroxy 6 hydroxymethyl 7 8 dihydropteridine => Dihydropteroate + H2O | cytosol | - | WP_016623337.1 | -
PABB | Chorismate + Ammonium => 4-amino-4-deoxychorismate + H2O | cytosol | 2.6.1.85 | - | -

Subsystem: Folate biosynthesis